One subsystem of Path2Models BMID000000141762, a genome-scale metabolic model of Chlorobium phaeobacteroides (strain BS1): 3 reactions and 4 genes.
The model assigns no subsystems; reactions are grouped by the KEGG pathway of their KEGG reaction, so a group may be only a fragment of its pathway. Arrows are two-way because the pipeline did not curate directions.

1. ATP:D-glucose 6-phosphotransferase, EC 2.7.1.1, 2.7.1.2
   H(+) + beta-D-glucose 6-phosphate(2-) + ADP ⇌ ATP + D-glucopyranose  (intracellular)
   Genes: Cphamn1_2241

2. FMNH2:NADP+ oxidoreductase, EC 1.5.1.-, 1.5.1.29, 1.5.1.38, 1.5.1.39
   2 H(+) + flavin mononucleotide + NADPH ⇌ FMNH2 + NADP(+)  (intracellular)
   Genes: MetaCyc_GHME_1072_MONOMER

3. FMNH2:NAD+ oxidoreductase, EC 1.5.1.-, 1.5.1.29, 1.5.1.39, 1.5.1.41, 1.5.1.42
   2 H(+) + NADH(2-) + flavin mononucleotide ⇌ FMNH2 + NAD(+)  (intracellular)
   Genes: MetaCyc_GHME_1048_MONOMER or MetaCyc_GHME_2134_MONOMER

Genes: Cphamn1_2241, MetaCyc_GHME_1072_MONOMER, MetaCyc_GHME_1048_MONOMER, MetaCyc_GHME_2134_MONOMER

Subsystem: Butirosin and neomycin biosynthesis